One subsystem of Model Exported from COBRA Toolbox (emilpaulitz/PCM), a genome-scale metabolic model of an organism or community that the file does not name: 4 reactions and 2 genes.

1. L-Aspartate:2-oxoglutarate aminotransferase, EC 2.6.1.1
   alpha-Ketoglutarate, 2-Oxoglutarate + Aspartate + 0.0205236 prot_G00598 -> Glutamate + Oxaloacetate  (chloroplast)
   Genes: ATTsu_0_2G22060

2. L-Aspartate:2-oxoglutarate aminotransferase (reversible), EC 2.6.1.1
   Glutamate + Oxaloacetate + 0.0205236 prot_G00598 -> alpha-Ketoglutarate, 2-Oxoglutarate + Aspartate  (chloroplast)
   Genes: ATTsu_0_2G22060

3. L-Aspartate:2-oxoglutarate aminotransferase, EC 2.6.1.1
   alpha-Ketoglutarate, 2-Oxoglutarate + Aspartate + 0.0206335 prot_G01001 -> Glutamate + Oxaloacetate  (chloroplast)
   Genes: ATTsu_0_4G39200

4. L-Aspartate:2-oxoglutarate aminotransferase (reversible), EC 2.6.1.1
   Glutamate + Oxaloacetate + 0.0206335 prot_G01001 -> alpha-Ketoglutarate, 2-Oxoglutarate + Aspartate  (chloroplast)
   Genes: ATTsu_0_4G39200

Genes: ATTsu_0_2G22060, ATTsu_0_4G39200

Subsystem: MetaCyc:L-aspartate biosynthesis